AGORA2 Mycoplasma hominis ATCC 23114: Vitamin B12 metabolism
Organism: Mycoplasma hominis ATCC 23114
5 reactions.
Reactions are grouped by the subsystem they have in other AGORA2 strains.

1. Cobinamide adenyltransferase, EC 2.5.1.17
   ATP + Cobinamide + H+ ⇌ Adenosyl cobinamide + triphosphate(5-)  (cytoplasm)

2. Adenosyl cobinamide kinase, EC 2.7.1.156
   Adenosyl cobinamide + ATP → Adenosyl cobinamide phosphate + ADP + H+  (cytoplasm)

3. Adenosyl cobinamide phosphate guanyltransferase, EC 2.7.1.156
   Adenosyl cobinamide phosphate + GTP + H+ → Adenosine-GDP-cobinamide + Diphosphate  (cytoplasm)

4. Adenosylcobalamin 5-phosphate synthase, EC 3.1.3.73
   Adenosine-GDP-cobinamide + N1-(alpha-D-ribosyl)-5,6-dimethylbenzimidazole → Adenosylcobalamin + GMP + H+  (cytoplasm)

5. alpha-ribazole 5-phosphate phosphatase, EC 3.1.3.-
   N1-(5-Phospho-alpha-D-ribosyl)-5,6-dimethylbenzimidazole + H2O → phosphate + N1-(alpha-D-ribosyl)-5,6-dimethylbenzimidazole  (cytoplasm)